Galactose metabolism in Helicobacter pylori 83
Subsystem of AGORA2 Helicobacter pylori 83, a genome-scale metabolic model of Helicobacter pylori 83, version 2.01. It holds 4 reactions and 8 genes.
Reactions are grouped by the subsystem they have in other AGORA2 strains.

1. 2-dehydro-3-deoxy-6-phosphogalactonate aldolase (DDPGALA), EC 4.1.2.21
   2-Dehydro-3-deoxy-D-galactonate 6-phosphate <=> Glyceraldehyde 3-phosphate + Pyruvate  (cytoplasm)
   Genes: HMPREF0462_RS07310 or WP_000857000.1 or HMPREF0462_RS02895

2. UTP-Glucose-1-Phosphate Uridylyltransferase (GALU), EC 2.7.7.9
   D-Glucose 1-phosphate + proton + UTP <=> Diphosphate + UDPglucose  (cytoplasm)
   Genes: HMPREF0462_RS03420 or WP_000591458.1

3. UDPglucose 4-Epimerase (UDPG4E), EC 5.1.3.2
   UDPglucose <=> UDP-D-galactose(2-)  (cytoplasm)
   Genes: HMPREF0462_RS05375 or WP_001196149.1

4. 1,4-Lactone hydroxyacylhydrolase (LHAH)
   1,4-Lactone + Water <=> 4-Hydroxyacid + proton  (cytoplasm)
   Genes: WP_000173991.1